AC (cumbof/muODE): methyl tert-butyl ether degradation
Organism: an organism or community that the file does not name
39 reactions and 2 genes.

- CoA + 3-Oxoadipyl-CoA => Acetyl-CoA + Succinyl-CoA in the cytosol. Succinyl-CoA:acetyl-CoA C-acyltransferase (EC 2.3.1.16, 2.3.1.9), encoded by CP102254_1_2108.
- 2 Acetyl-CoA <=> CoA + Acetoacetyl-CoA in the cytosol. Acetyl-CoA:acetyl-CoA C-acetyltransferase (EC 2.3.1.16, 2.3.1.9), encoded by CP102254_1_2108.
- NAD + (S)-3-Hydroxybutyryl-CoA <=> H+ + NADH + Acetoacetyl-CoA in the cytosol. (S)-3-Hydroxybutanoyl-CoA:NAD+ oxidoreductase (EC 1.1.1.35), encoded by CP102254_1_2106.
- Acetyl-CoA + Propionyl-CoA <=> CoA + 2-Methylacetoacetyl-CoA in the cytosol. acetyl-CoA:propanoyl-CoA 2-C-acetyltransferase (EC 2.3.1.16, 2.3.1.9), encoded by CP102254_1_2108.
- Acetyl-CoA + Butyryl-CoA <=> CoA + 3-Oxohexanoyl-CoA in the cytosol. butanoyl-CoA:acetyl-CoA C-butanoyltransferase (EC 2.3.1.16, 2.3.1.9), encoded by CP102254_1_2108.
- NAD + (S)-Hydroxyhexanoyl-CoA <=> H+ + NADH + 3-Oxohexanoyl-CoA in the cytosol. (S)-Hydroxyhexanoyl-CoA:NAD+ oxidoreductase (EC 1.1.1.35), encoded by CP102254_1_2106.
- Acetyl-CoA + Octanoyl-CoA <=> CoA + 3-Oxodecanoyl-CoA in the cytosol. Octanoyl-CoA:acetyl-CoA C-acyltransferase (EC 2.3.1.16, 2.3.1.9), encoded by CP102254_1_2108.
- NAD + (S)-Hydroxydecanoyl-CoA <=> H+ + NADH + 3-Oxodecanoyl-CoA in the cytosol. (S)-Hydroxydecanoyl-CoA:NAD+ oxidoreductase (EC 1.1.1.35), encoded by CP102254_1_2106.
- Acetyl-CoA + Myristoyl-CoA <=> CoA + 3-Oxopalmitoyl-CoA in the cytosol. myristoyl-CoA:acetylCoA C-myristoyltransferase (EC 2.3.1.16, 2.3.1.9), encoded by CP102254_1_2108.
- NAD + (S)-3-Hydroxyhexadecanoyl-CoA <=> H+ + NADH + 3-Oxopalmitoyl-CoA in the cytosol. (S)-3-Hydroxyhexadecanoyl-CoA:NAD+ oxidoreductase (EC 1.1.1.35), encoded by CP102254_1_2106.
- Acetyl-CoA + Decanoyl-CoA <=> CoA + 3-Oxododecanoyl-CoA in the cytosol. Decanoyl-CoA:acetyl-CoA C-acyltransferase (EC 2.3.1.16, 2.3.1.9), encoded by CP102254_1_2108.
- NAD + (S)-3-Hydroxydodecanoyl-CoA <=> H+ + NADH + 3-Oxododecanoyl-CoA in the cytosol. (S)-3-Hydroxydodecanoyl-CoA:NAD+ oxidoreductase (EC 1.1.1.35), encoded by CP102254_1_2106.
- Acetyl-CoA + Hexanoyl-CoA <=> CoA + 3-Oxooctanoyl-CoA in the cytosol. Hexanoyl-CoA:acetyl-CoA C-acyltransferase (EC 2.3.1.16, 2.3.1.9), encoded by CP102254_1_2108.
- NAD + (S)-Hydroxyoctanoyl-CoA <=> H+ + NADH + 3-Oxooctanoyl-CoA in the cytosol. (S)-Hydroxyoctanoyl-CoA:NAD+ oxidoreductase (EC 1.1.1.35), encoded by CP102254_1_2106.
- CoA + Benzoyl acetyl-CoA <=> H+ + Acetyl-CoA + Benzoyl-CoA in the cytosol. rxn03796 (EC 2.3.1.16, 2.3.1.9), encoded by CP102254_1_2108.
- Acetyl-CoA + Acyl-CoA <=> CoA + 3-Oxoacyl-CoA in the cytosol. Acyl-CoA:acetyl-CoA C-acyltransferase (EC 2.3.1.16, 2.3.1.9), encoded by CP102254_1_2108.
- NAD + (S)-3-Hydroxyacyl-CoA <=> H+ + NADH + 3-Oxoacyl-CoA in the cytosol. (3S)-3-Hydroxyacyl-CoA:NAD+ oxidoreductase (EC 1.1.1.35), encoded by CP102254_1_2106.
- Acetyl-CoA + Lauroyl-CoA <=> CoA + 3-Oxotetradecanoyl-CoA in the cytosol. Lauroyl-CoA:acetyl-CoA C-acyltransferase (EC 2.3.1.16, 2.3.1.9), encoded by CP102254_1_2108.
- H+ + NADH + 3-Oxotetradecanoyl-CoA => NAD + (S)-3-Hydroxytetradecanoyl-CoA in the cytosol. (S)-3-Hydroxytetradecanoyl-CoA:NAD+ oxidoreductase (EC 1.1.1.35), encoded by CP102254_1_2106.
- Acetyl-CoA + OPC6-CoA <=> CoA + 3-Oxo-OPC8-CoA in the cytosol. rxn07681 (EC 2.3.1.16, 2.3.1.9), encoded by CP102254_1_2108.
- NAD + 3-Hydroxy-OPC8-CoA <=> H+ + NADH + 3-Oxo-OPC8-CoA in the cytosol. rxn07680 (EC 1.1.1.35), encoded by CP102254_1_2106.
- Acetyl-CoA + OPC4-CoA <=> CoA + 3-Oxo-OPC6-CoA in the cytosol. rxn07685 (EC 2.3.1.16, 2.3.1.9), encoded by CP102254_1_2108.
- NAD + 3-Hydroxy-OPC6-CoA <=> H+ + NADH + 3-Oxo-OPC6-CoA in the cytosol. rxn07684 (EC 1.1.1.35), encoded by CP102254_1_2106.
- Acetyl-CoA + (+)-7-Isojasmonic acid CoA <=> CoA + 3-Oxo-OPC4-CoA in the cytosol. rxn07689 (EC 2.3.1.16, 2.3.1.9), encoded by CP102254_1_2108.
- NAD + 3-Hydroxy-OPC4-CoA <=> H+ + NADH + 3-Oxo-OPC4-CoA in the cytosol. rxn07688 (EC 1.1.1.35), encoded by CP102254_1_2106.
- Acetyl-CoA + (4Z,7Z,10Z,13Z,16Z,19Z)-Docosahexaenoyl-CoA <=> CoA + (6Z,9Z,12Z,15Z,18Z,21Z)-3-Oxotetracosahexa-6,9,12,15,18,21-enoyl-CoA in the cytosol. rxn07727 (EC 2.3.1.16, 2.3.1.9), encoded by CP102254_1_2108.
- Acetyl-CoA + (4Z,7Z,10Z,13Z,16Z)-Docosapentaenoyl-CoA <=> CoA + (6Z,9Z,12Z,15Z,18Z)-3-Oxotetracosapenta-6,9,12,15,18-enoyl-CoA in the cytosol. rxn07743 (EC 2.3.1.16, 2.3.1.9), encoded by CP102254_1_2108.
- CoA + 7-Methyl-3-oxo-6-octenoyl-CoA <=> Acetyl-CoA + 5-Methylhex-4-enoyl-CoA in the cytosol. 7-methyl-3-oxo-6-octenoyl-CoA:acetyl-CoA C-acyltransferase (EC 2.3.1.16, 2.3.1.9), encoded by CP102254_1_2108.
- CoA + 5-Methyl-3-oxo-4-hexenoyl-CoA <=> H+ + Acetyl-CoA + Dimethylacryloyl-CoA in the cytosol. 3-methylcrotonyl-CoA:acetyl-CoA C-acyltransferase (EC 2.3.1.16, 2.3.1.9), encoded by CP102254_1_2108.
- NAD + 3alpha,7alpha,24-Trihydroxy-5beta-cholestanoyl-CoA <=> H+ + NADH + 3alpha,7alpha-Dihydroxy-5beta-24-oxocholestanoyl-CoA in the cytosol. 3alpha,7alpha,24-trihydroxy-5beta-cholestanoyl-CoA:NAD+ oxidoreductase (EC 1.1.1.35), encoded by CP102254_1_2106.
- CoA + 3alpha,7alpha-Dihydroxy-5beta-24-oxocholestanoyl-CoA => Propionyl-CoA + Chenodeoxyglycocholoyl-CoA in the cytosol. acetyl-CoA C-acyltransferase, putative / 3-ketoacyl-CoA thiolase, putative (EC 2.3.1.16, 2.3.1.9), encoded by CP102254_1_2108.
- NAD + 3alpha,7alpha,12alpha,24-Tetrahydroxy-5beta-cholestanoyl-CoA <=> H+ + NADH + 3alpha,7alpha,12alpha-Trihydroxy-5beta-24-oxocholestanoyl-CoA in the cytosol. 3alpha,7alpha,12alpha,24-tetrahydroxy-5beta-cholestanoyl-CoA:NAD+ oxidoreductase (EC 1.1.1.35), encoded by CP102254_1_2106.
- NAD + (24R,25R)-3alpha,7alpha,12alpha,24-Tetrahydroxy-5beta-cholestan-26- oyl-CoA <=> H+ + NADH + 3alpha,7alpha,12alpha-Trihydroxy-5beta-24-oxocholestanoyl-CoA in the cytosol. 3alpha,7alpha,12alpha,24-tetrahydroxy-5beta-cholestanoyl-CoA:NAD+ oxidoreductase (EC 1.1.1.35), encoded by CP102254_1_2106.
- NAD + (Hydroxymethylphenyl)succinyl-CoA <=> H+ + NADH + Benzoylsuccinyl-CoA in the cytosol. (3S)-3-Hydroxyacyl-CoA:NAD+ oxidoreductase (EC 1.1.1.35), encoded by CP102254_1_2106.
- H+ + NADH + 3-Oxoadipyl-CoA => NAD + (3S)-3-Hydroxyadipyl-CoA in the cytosol. (S)-3-hydroxyacyl-CoA:NAD+ oxidoreductase (EC 1.1.1.35), encoded by CP102254_1_2106.
- NAD + 3-Hydroxy-5-methylhex-4-enoyl-CoA <=> H+ + NADH + 5-Methyl-3-oxo-4-hexenoyl-CoA in the cytosol. 3-hydroxy-5-methylhex-4-enoyl-CoA:NAD+ oxidoreductase (EC 1.1.1.35), encoded by CP102254_1_2106.
- NAD + (S)-3-Hydroxyoctadecanoyl-CoA => H+ + NADH + 3-Oxostearoyl-CoA in the cytosol. 3-hydroxyacyl-CoA dehydrogenase (3-oxooctadecanoyl-CoA) (EC 1.1.1.35), encoded by CP102254_1_2106.
- CoA + 3-Oxostearoyl-CoA => H+ + Acetyl-CoA + Palmitoyl-CoA in the cytosol. 3-ketoacyl-CoA thiolase (EC 2.3.1.16, 2.3.1.9), encoded by CP102254_1_2108.
- NAD + (2R)-3-hydroxy-2-methylpropanoate <=> H+ + NADH + (2S)-2-methyl-3-oxopropanoate in the cytosol. 3-Hydroxy-2-methylpropanoate:NAD+ oxidoreductase (EC 1.1.1.35), encoded by CP102254_1_2106.

Genes: CP102254_1_2108, CP102254_1_2106